Porphyrin and chlorophyll metabolism in Listeria monocytogenes serotype 1/2a str. 10-0813
Subsystem of 1196166.3 (emmamglass/PATHGENN), a genome-scale metabolic model of Listeria monocytogenes serotype 1/2a str. 10-0813. It holds 48 reactions and 52 genes.
The model file names no subsystems; reactions are grouped by the subsystem or pathway that their identifiers have in BiGG, VMH, KEGG or MetaCyc, so a group may be only a fragment of its pathway.
The model names genes by KEGG entries, such as lmn:LM5578_1272. These are probably homologs, not this organism's own genes.

1. S-Adenosyl-L-methionine:precorrin-3B C17-methyltransferase, EC 2.1.1.131
   Precorrin 3B + S-Adenosyl-L-methionine <-> Precorrin 4 + S-Adenosyl-homocysteine + 2 H+  (cytosol)
   Genes: lmn:LM5578_1272 or fnf:BSQ88_01190

2. Precorrin 5 <=> Precorrin 6X, EC 2.1.1.152
   S-Adenosyl-L-methionine + Precorrin 5 + H2O <-> S-Adenosyl-homocysteine + Acetate + Precorrin 6A + 2 H+  (cytosol)
   Genes: mbry:B1812_16085

3. precorrin-3B C17-methyltransferase, EC 2.1.1.131
   Cobalt-precorrin 3 + S-Adenosyl-L-methionine <-> Cobalt-precorrin 4 + S-Adenosyl-homocysteine + H+  (cytosol)
   Genes: lmn:LM5578_1272 or fnf:BSQ88_01190

4. S-Adenosyl-L-Methionine:Cobalt-Precorrin-5B (C1)-Methyltransferase, EC 2.1.1.195
   Cobalt-precorrin 5B + S-Adenosyl-L-methionine <-> Cobalt-precorrin 6 + S-Adenosyl-homocysteine + H+  (cytosol)
   Genes: fpa:FPR_29210 or lmn:LM5578_1267 or fpr:FP2_02770 or pth:PTH_0951

5. Uroporphyrinogen Methyltransferase, EC 2.1.1.107
   2 S-Adenosyl-L-methionine + UroporphyrinogenIII <-> 2 S-Adenosyl-homocysteine + H+ + Precorrin 2  (cytosol)
   Genes: lmt:LMRG_00647

6. S-Adenosyl-L-methionine:precorrin-4 C20-methyltransferase, EC 2.1.1.130
   S-Adenosyl-L-methionine + Precorrin 2 <-> Precorrin 3A + S-Adenosyl-homocysteine + H+  (cytosol)
   Genes: lmt:LMRG_00649

7. S-adenosyl-L-methionine:cobalt-factor-II C20-methyltransferase, EC 2.1.1.151
   S-Adenosyl-L-methionine + Cobalt-precorrin 2 <-> Cobalt-factor III + S-Adenosyl-homocysteine + H+  (cytosol)
   Genes: lmt:LMRG_00649

8. S-adenosyl-L-methionine:precorrin-4 C11 methyltransferase, EC 2.1.1.133
   S-Adenosyl-L-methionine + Precorrin 4 <-> Precorrin 5 + S-Adenosyl-homocysteine + H+  (cytosol)
   Genes: lmo:lmo1197

9. Precorrin-4 C11-Methyltransferase, EC 2.1.1.133
   S-Adenosyl-L-methionine + Cobalt-precorrin 4 <-> S-Adenosyl-homocysteine + Cobalt-precorrin 5  (cytosol)
   Genes: lmo:lmo1197

10. Cobalt-Precorrin5A Hydrolase, EC 3.7.1.12
   Cobalt-precorrin 5 + H2O <-> H+ + Acetaldehyde + Cobalt-precorrin 5B  (cytosol)
   Genes: lmt:LMRG_00644

11. S-Adenosyl-L-methionine:uroporphyrin-III C-methyltransferase, EC 1.3.1.76
   Precorrin 2 + NAD <-> NADH + 2 H+ + Sirohydrochlorin  (cytosol)
   Genes: lmo:lmo1141

12. Anaerobic Cobalt Chelatase, EC 4.99.1.3
   Co2+ + Sirohydrochlorin <-> Cobalt-precorrin 2 + 2 H+  (cytosol)
   Genes: lgo:JCM16774_2166 or kal:KALB_1452 or lmt:LMRG_00648

13. Sirohydrochlorin Ferrochelatase, EC 4.99.1.4
   Sirohydrochlorin + Fe2+ <-> Siroheme + 2 H+  (cytosol)
   Genes: lmo:lmo1141

14. precorrin-6A reductase, EC 1.3.1.54
   NADPH + 2 H+ + Cobalt-precorrin 6 <-> Cobalt-precorrin 6B + NADP  (cytosol)
   Genes: lmt:LMRG_00646

15. precorrin-6Y:NADP+ oxidoreductase, EC 1.3.1.54
   Precorrin 6B + NADP <-> Precorrin 6A + NADPH + H+  (cytosol)
   Genes: lmt:LMRG_00646

16. (S)-4-Amino-5-oxopentanoate 4,5-aminomutase, EC 5.4.3.8
   L-Glutamate1-semialdehyde <-> 5-Aminolevulinate  (cytosol)
   Genes: lmn:LM5578_1699 or lmt:LMRG_02759

17. 5-Aminolevulinate hydro-lyase(adding 5-aminolevulinate and, EC 4.2.1.24
   2 5-Aminolevulinate -> Porphobilinogen + 2 H2O + H+  (cytosol)
   Genes: lmn:LM5578_1700

18. (4-[2-carboxyethyl]-3-[carboxymethyl]pyrrol-2-yl)methyltransferase (hydrolysing), EC 2.5.1.61, 4.3.1.8
   H2O + 4 Porphobilinogen -> 4 NH3 + Hydroxymethylbilane  (cytosol)
   Genes: lmo:lmo1556

19. Hydroxymethylbilane hydro-lyase(cyclizing), EC 4.2.1.75
   Hydroxymethylbilane <-> UroporphyrinogenIII + H2O  (cytosol)
   Genes: ial:IALB_0540 or lmt:LMRG_00647 or lmn:LM5578_1701

20. Uroporphyrinogen Iii Decarboxylase, EC 4.1.1.37
   4 H+ + UroporphyrinogenIII -> CoproporphyrinogenIII + 4 CO2  (cytosol)
   Genes: lmo:lmo2212

21. Coproporphyrinogen-Iii:S-Adenosyl-L-Methionine Oxidoreductase(Decarboxylating), EC 1.3.98.3, 1.3.99.22
   2 S-Adenosyl-L-methionine + CoproporphyrinogenIII <-> 2 L-Methionine + ProtoporphyrinogenIX + 2 5'-Deoxyadenosine + 2 CO2  (cytosol)
   Genes: csr:Cspa_c34350 or bwh:A9C19_05950

22. Protoporphyrinogen Oxidase (Ppox), EC 1.3.3.4
   3 O2 + 2 ProtoporphyrinogenIX <-> 6 H2O + 2 Protoporphyrin  (cytosol)
   Genes: lmt:LMRG_02308

23. Magnesium-protoporphyrin IX chelatase, EC 6.6.1.1
   Mg + Protoporphyrin + H2O + ATP <-> Mg-protoporphyrin IX + ADP + Phosphate + 3 H+  (cytosol)
   Genes: mka:MK0192 or gvi:gvip115

24. FCLT, EC 4.99.1.1
   Fe2+ + Protoporphyrin <-> Heme + 2 H+  (cytosol)
   Genes: lmo:lmo2211 or aaci:ASQ49_08020

25. Heme O Biosynthesis, EC 2.5.1.-
   H2O + Heme + Farnesyldiphosphate <-> hemeO + PPi + H+  (cytosol)
   Genes: lmo:lmo2057

26. RXN-10642, EC 4.1.1.37
   UroporphyrinogenI + 4 H+ -> CoproporphyrinogenI + 4 CO2  (cytosol)
   Genes: lmo:lmo2212

27. Atp-Dependent Ferredoxin:Protochlorophyllide-A 7,8-Oxidoreductase, EC 1.18.-.-, 1.3.7.7
   Protochlorophyllide + H2O + ATP + H+ <-> Chlorophyllide + ADP + Phosphate  (cytosol)
   Genes: paa:Paes_2027

28. 3-vinylbacteriochlorophyllide-a:ferredoxin oxidoreductase
   2 H+ + Chlorophyllide + Reducedferredoxin <-> 2-deacetyl-2-vinyl bacteriochlorophyllide a + Oxidizedferredoxin  (cytosol)
   Genes: mpur:MARPU_13275

29. 3-hydroxyethylbacteriochlorophyllide-a:ferredoxin oxidoreductase
   2-devinyl-2-hydroxyethylchlorophyllide a + 2 H+ + Reducedferredoxin <-> 3-Hydroxyethylbacteriochlorophyllide a + Oxidizedferredoxin  (cytosol)
   Genes: mpur:MARPU_13275

30. precorrin-8X methylmutase, EC 5.4.1.2, 5.4.99.60
   Cobalt-precorrin 8 <-> Cobyrinate + H+  (cytosol)
   Genes: lmo:lmo1193

31. Cobyrinate:L-Glutamine Amido-Ligase (Adp-Forming), EC 6.3.5.11
   2 H2O + 2 ATP + 2 L-Glutamine + Cobyrinate <-> Cob(II)yrinate diamide + 2 ADP + 2 Phosphate + 2 L-Glutamate + 2 H+  (cytosol)
   Genes: lmt:LMRG_00637

32. adenosylcobyric acid synthase (glutamine-hydrolysing), EC 6.3.5.10
   4 H2O + 4 ATP + 4 L-Glutamine + Adenosyl cobyrinate diamide <-> Adenosylcobyric acid + 4 ADP + 4 Phosphate + 4 L-Glutamate + 4 H+  (cytosol)
   Genes: lmn:LM5578_1281

33. rxn06887, EC 6.3.5.9
   2 H2O + 2 ATP + 2 L-Glutamine + Hydrogenobyrinate <-> Hydrogenobyrinate diamide + 2 ADP + 2 Phosphate + 2 L-Glutamate + 2 H+  (cytosol)
   Genes: lmt:LMRG_00637

34. Adenosylcobinamide-Phosphate Synthase, EC 6.3.1.10
   ATP + (R)-1-Aminopropan-2-yl phosphate + Adenosylcobyric acid <-> ADP + Phosphate + H+ + Adenosyl cobinamide phosphate  (cytosol)
   Genes: lmt:LMRG_00638

35. rxn04413, EC 2.7.1.156
   Adenosyl cobinamide + GTP <-> Adenosyl cobinamide phosphate + GDP + H+  (cytosol)
   Genes: adg:Adeg_1704 or lmt:LMRG_00590

36. Adenosyl cobinamide phosphate guanyltransferase, EC 2.7.7.62
   GTP + Adenosyl cobinamide phosphate <-> Adenosylcobinamide-GDP + PPi  (cytosol)
   Genes: adg:Adeg_1704 or lmt:LMRG_00590

37. Cobs, EC 2.7.8.26
   alpha-Ribazole + Adenosylcobinamide-GDP <-> H+ + GMP + Calomide  (cytosol)
   Genes: lmt:LMRG_00591

38. Atp:Cob(I)Alamin Co-Beta-Adenosyltransferase, EC 2.5.1.17
   Cbl + ATP <-> Calomide + Triphosphate  (cytosol)
   Genes: lmt:LMRG_00627 or lmn:LM5578_1282 or tto:Thethe_02117

39. ATP:cobinamide Cobeta-adenosyltransferase, EC 2.5.1.17
   Cobinamide + ATP <-> Triphosphate + Adenosyl cobinamide  (cytosol)
   Genes: lmn:LM5578_1282 or tto:Thethe_02117

40. ATP:cob(I)yrinic acid-a,c-diamide Cobeta-adenosyltransferase, EC 2.5.1.17
   Cob(I)yrinate diamide + ATP <-> Adenosyl cobyrinate diamide + Triphosphate  (cytosol)
   Genes: lmn:LM5578_1282 or tto:Thethe_02117

41. Adenosyl cobinamide kinase, EC 2.7.1.156
   Adenosyl cobinamide + ATP <-> Adenosyl cobinamide phosphate + ADP + H+  (cytosol)
   Genes: adg:Adeg_1704 or lmt:LMRG_00590

42. adenosylcobyric acid:(R)-1-aminopropan-2-ol ligase (ADP-forming), EC 6.3.1.10
   1-Aminopropan-2-ol + ATP + Adenosylcobyric acid <-> ADP + Phosphate + H+ + Adenosyl cobinamide  (cytosol)
   Genes: lmt:LMRG_00638

43. Precorrin 8X 11,12-methylmutase, EC 5.4.1.2, 5.4.99.61
   Precorrin 8 + 3 H+ <-> Hydrogenobyrinate  (cytosol)
   Genes: lmo:lmo1193

44. CobT, EC 2.4.2.21
   Dimethylbenzimidazole + Nicotinate ribonucleotide <-> H+ + Niacin + alpha-Ribazole 5'-phosphate  (cytosol)
   Genes: bpsa:BBU_1201

45. alpha-ribazole 5-phosphate phosphatase, EC 3.1.3.73
   alpha-Ribazole 5'-phosphate + H2O -> alpha-Ribazole + Phosphate  (cytosol)
   Genes: lba:Lebu_0267 or lmt:LMRG_00592 or thep:DYI95_010310 or sace:GIY23_07320 or cig:E7741_09155

46. Ferroxidase, Iron Ii:Oxygen Oxidoreductase, EC 1.16.3.1
   O2 + 4 H+ + 4 Fe2+ <-> 4 fe3 + 2 H2O  (cytosol)
   Genes: smt:Smal_1283

47. threonine-phosphate synthase, EC 2.7.1.-, 2.7.1.177
   ATP + L-Threonine <-> ADP + H+ + L-Threonine phosphate  (cytosol)
   Genes: lmt:LMRG_00613

48. L-threonine-O-3-phosphate carboxy-lyase, EC 4.1.1.81
   L-Threonine phosphate + H+ -> (R)-1-Aminopropan-2-yl phosphate + CO2  (cytosol)
   Genes: lmo:lmo1169